Pathway: Biosynthesis of cofactors - Microbacterium invictum
KEGG pathway minv01240
Organism: Microbacterium invictum (Prokaryotes > Bacteria > Actinomycetota > Microbacterium)
Derived from the reference map by orthology, which does not show that the pathway is active here.
Class: Pathway map

Pyrimidine ribonucleotide biosynthesis, UMP => UDP/UTP,CDP/CTP (module M00052, complete in this genome):
1) UMP <=> UDP. ATP + UMP <=> ADP + UDP (R00158, EC 2.7.4.22). Catalysed by uridylate kinase: pyrH (T9R20_08560).
2) UDP <=> UTP. ATP + UDP <=> ADP + UTP (R00156, EC 2.7.4.6). Catalysed by nucleoside-diphosphate kinase: ndk (T9R20_08910).
3) UTP => CTP. ATP + UTP + Ammonia <=> ADP + Orthophosphate + CTP (R00571, EC 6.3.4.2). Catalysed by CTP synthase: T9R20_11055. Alternatively: ATP + UTP + L-Glutamine + H2O <=> ADP + Orthophosphate + CTP + L-Glutamate (R00573, EC 6.3.4.2). Catalysed by CTP synthase: T9R20_11055.
4) CTP <=> CDP. ATP + CDP <=> ADP + CTP (R00570, EC 2.7.4.6). Catalysed by nucleoside-diphosphate kinase: ndk.

NAD biosynthesis, aspartate => quinolinate => NAD (module M00115, complete in this genome):
1) L-Aspartate => Iminoaspartate. L-Aspartate + Oxygen <=> Iminoaspartate + Hydrogen peroxide (R00481, EC 1.4.3.16). Catalysed by L-aspartate oxidase: nadB (T9R20_07450).
2) Iminoaspartate => Quinolinate. Quinolinate + 2 H2O + Orthophosphate <=> Iminoaspartate + Glycerone phosphate (R04292, EC 2.5.1.72). Catalysed by quinolinate synthase: nadA (T9R20_07455).
3) Quinolinate => Nicotinate D-ribonucleotide. Nicotinate D-ribonucleotide + Diphosphate + CO2 <=> Quinolinate + 5-Phospho-alpha-D-ribose 1-diphosphate (R03348, EC 2.4.2.19). Catalysed by nicotinate-nucleotide pyrophosphorylase (carboxylating): nadC (T9R20_07445).
4) Nicotinate D-ribonucleotide => Deamino-NAD+. ATP + Nicotinate D-ribonucleotide <=> Diphosphate + Deamino-NAD+ (R03005, EC 2.7.7.18). Catalysed by nicotinate-nucleotide adenylyltransferase: nadD (T9R20_08960).
5) Deamino-NAD+ => NAD+. ATP + Deamino-NAD+ + L-Glutamine + H2O <=> AMP + Diphosphate + NAD+ + L-Glutamate (R00257, EC 6.3.5.1). Catalysed by NAD+ synthase (glutamine-hydrolysing): T9R20_04600.

Coenzyme A biosynthesis, pantothenate => CoA (module M00120, complete in this genome):
1) Pantothenate => D-4'-Phosphopantothenate. ATP + Pantothenate <=> ADP + D-4'-Phosphopantothenate (R03018, EC 2.7.1.33). Catalysed by type I pantothenate kinase: coaA (T9R20_13740).
2) D-4'-Phosphopantothenate => (R)-4'-Phosphopantothenoyl-L-cysteine. CTP + D-4'-Phosphopantothenate + L-Cysteine <=> CMP + Diphosphate + (R)-4'-Phosphopantothenoyl-L-cysteine (R04231, EC 6.3.2.5). Catalysed by phosphopantothenoylcysteine decarboxylase / phosphopantothenate---cysteine ligase: coaBC (T9R20_14585).
3) (R)-4'-Phosphopantothenoyl-L-cysteine => Pantetheine 4'-phosphate. (R)-4'-Phosphopantothenoyl-L-cysteine <=> Pantetheine 4'-phosphate + CO2 (R03269, EC 4.1.1.36). Catalysed by phosphopantothenoylcysteine decarboxylase / phosphopantothenate---cysteine ligase: coaBC.
4) Pantetheine 4'-phosphate => Dephospho-CoA. ATP + Pantetheine 4'-phosphate <=> Diphosphate + Dephospho-CoA (R03035, EC 2.7.7.3). Catalysed by pantetheine-phosphate adenylyltransferase: coaD (T9R20_08270).
5) Dephospho-CoA => CoA. ATP + Dephospho-CoA <=> ADP + CoA (R00130, EC 2.7.1.24). Catalysed by dephospho-CoA kinase: coaE (T9R20_10500).

Adenine ribonucleotide biosynthesis, IMP => ADP,ATP (module M00049, complete in this genome):
1) IMP => N6-(1,2-Dicarboxyethyl)-AMP. GTP + IMP + L-Aspartate <=> GDP + Orthophosphate + N6-(1,2-Dicarboxyethyl)-AMP (R01135, EC 6.3.4.4). Catalysed by adenylosuccinate synthase: T9R20_00280.
2) N6-(1,2-Dicarboxyethyl)-AMP => AMP. N6-(1,2-Dicarboxyethyl)-AMP <=> Fumarate + AMP (R01083, EC 4.3.2.2). Catalysed by adenylosuccinate lyase: purB (T9R20_16640).
3) AMP => ADP. ATP + AMP <=> 2 ADP (R00127, EC 2.7.4.3). Catalysed by adenylate kinase: T9R20_14910.
4) ADP => ATP. ATP + NDP <=> ADP + Nucleoside triphosphate (R00331, EC 2.7.4.6). Catalysed by nucleoside-diphosphate kinase: ndk.

C1-unit interconversion, prokaryotes (module M00140, complete in this genome):
1) Tetrahydrofolate => 5,10-Methylenetetrahydrofolate. 5,10-Methylenetetrahydrofolate + Glycine + H2O <=> Tetrahydrofolate + L-Serine (R00945, EC 2.1.2.1). Catalysed by glycine hydroxymethyltransferase: glyA (T9R20_12800).
2) 5,10-Methylenetetrahydrofolate <=> 5,10-Methenyltetrahydrofolate. 5,10-Methylenetetrahydrofolate + NADP+ <=> 5,10-Methenyltetrahydrofolate + NADPH (R01220, EC 1.5.1.5). Catalysed by methylenetetrahydrofolate dehydrogenase (NADP+) / methenyltetrahydrofolate cyclohydrolase: T9R20_12795.
3) 5,10-Methenyltetrahydrofolate <=> 10-Formyltetrahydrofolate. 5,10-Methenyltetrahydrofolate + H2O <=> 10-Formyltetrahydrofolate + H+ (R01655, EC 3.5.4.9). Catalysed by methylenetetrahydrofolate dehydrogenase (NADP+) / methenyltetrahydrofolate cyclohydrolase: T9R20_12795.
4) 10-Formyltetrahydrofolate => Tetrahydrofolate. Tetrahydrofolate + Formate + ATP <=> ADP + Orthophosphate + 10-Formyltetrahydrofolate (R00943, EC 6.3.4.3). Catalysed by formate--tetrahydrofolate ligase: T9R20_01150.

Lipoic acid biosynthesis, plants and bacteria, octanoyl-ACP => dihydrolipoyl-E2/H (module M00881, complete in this genome):
1) Octanoyl-[acp] => [Lipoyl-carrier protein E2]-N6-octanoyl-L-lysine. Octanoyl-[acp] + Lipoyl-carrier protein E2 <=> [Lipoyl-carrier protein E2]-N6-octanoyl-L-lysine + Acyl-carrier protein (R12427, EC 2.3.1.181). Catalysed by lipoyl(octanoyl) transferase: lipB (T9R20_08330).
2) [Lipoyl-carrier protein E2]-N6-octanoyl-L-lysine => Enzyme N6-(dihydrolipoyl)lysine. [Lipoyl-carrier protein E2]-N6-octanoyl-L-lysine + [Fe-S] cluster scaffold protein carrying a [4Fe-4S]2+ cluster + 2 S-Adenosyl-L-methionine + 2 Reduced [2Fe-2S] ferredoxin + 8 H+ <=> Enzyme N6-(dihydrolipoyl)lysine + [Fe-S] cluster scaffold protein + 2 Hydrogen sulfide + 4 Fe2+ + 2 L-Methionine + 2 5'-Deoxyadenosine + 2 Oxidized [2Fe-2S] ferredoxin (R12423, EC 2.8.1.8). Catalysed by lipoyl synthase: lipA (T9R20_08325).
3) From the substrate of step 1: Octanoyl-[acp] => [Glycine cleavage system H]-N6-octanoyl-L-lysine. Octanoyl-[acp] + Glycine cleavage system H <=> [Glycine cleavage system H]-N6-octanoyl-L-lysine + Acyl-carrier protein (R12428, EC 2.3.1.181). Catalysed by lipoyl(octanoyl) transferase: lipB.
4) [Glycine cleavage system H]-N6-octanoyl-L-lysine => Dihydrolipoylprotein. [Glycine cleavage system H]-N6-octanoyl-L-lysine + [Fe-S] cluster scaffold protein carrying a [4Fe-4S]2+ cluster + 2 S-Adenosyl-L-methionine + 2 Reduced [2Fe-2S] ferredoxin + 8 H+ <=> Dihydrolipoylprotein + [Fe-S] cluster scaffold protein + 2 Hydrogen sulfide + 4 Fe2+ + 2 L-Methionine + 2 5'-Deoxyadenosine + 2 Oxidized [2Fe-2S] ferredoxin (R12424, EC 2.8.1.8). Catalysed by lipoyl synthase: lipA.

Heme biosynthesis, plants and bacteria, glutamate => heme (module M00121, partly present):
1) L-Glutamate => L-Glutamyl-tRNA(Glu). tRNA(Glu) + L-Glutamate + ATP <=> L-Glutamyl-tRNA(Glu) + Diphosphate + AMP (R05578, EC 6.1.1.17). Catalysed by glutamyl-tRNA synthetase: gltX (T9R20_08155).
2) L-Glutamyl-tRNA(Glu) => (S)-4-Amino-5-oxopentanoate. L-Glutamyl-tRNA(Glu) + NADPH + H+ <=> (S)-4-Amino-5-oxopentanoate + tRNA(Glu) + NADP+ (R04109, EC 1.2.1.70). Catalysed by glutamyl-tRNA reductase: T9R20_06910.
3) (S)-4-Amino-5-oxopentanoate => 5-Aminolevulinate. 5-Aminolevulinate <=> (S)-4-Amino-5-oxopentanoate (R02272, EC 5.4.3.8). Catalysed by glutamate-1-semialdehyde 2,1-aminomutase: T9R20_06940.
4) 5-Aminolevulinate => Porphobilinogen. 2 5-Aminolevulinate <=> Porphobilinogen + 2 H2O (R00036, EC 4.2.1.24). Catalysed by porphobilinogen synthase: hemB (T9R20_06935).
5) Porphobilinogen => Hydroxymethylbilane. 4 Porphobilinogen + H2O <=> Hydroxymethylbilane + 4 Ammonia (R00084, EC 2.5.1.61). Catalysed by hydroxymethylbilane synthase: hemC (T9R20_06930).
6) Hydroxymethylbilane => Uroporphyrinogen III. Hydroxymethylbilane <=> Uroporphyrinogen III + H2O (R03165, EC 4.2.1.75). Catalysed by uroporphyrinogen-III synthase: T9R20_15375.
7) Uroporphyrinogen III => Coproporphyrinogen III. Uroporphyrinogen III <=> Coproporphyrinogen III + 4 CO2 (R03197, EC 4.1.1.37). Catalysed by uroporphyrinogen decarboxylase: hemE (T9R20_06915).
8) Coproporphyrinogen III => Protoporphyrinogen IX. Reaction R03220 or R06895. No gene is listed for this step.
9) Protoporphyrinogen IX => Protoporphyrin. Protoporphyrinogen IX + 3 Oxygen <=> Protoporphyrin + 3 Hydrogen peroxide (R03222, EC 1.3.3.4). Catalysed by protoporphyrinogen/coproporphyrinogen III oxidase: T9R20_06920, T9R20_15395.
10) Protoporphyrin => Heme. Protoporphyrin + Fe2+ <=> Heme + 2 H+ (R00310, EC 4.98.1.1). Catalysed by protoporphyrin/coproporphyrin ferrochelatase: T9R20_08775.

Riboflavin biosynthesis, plants and bacteria, GTP => riboflavin/FMN/FAD (module M00125, partly present):
1) GTP => 2,5-Diamino-6-(5-phospho-D-ribosylamino)pyrimidin-4(3H)-one. GTP + 4 H2O <=> Formate + 2,5-Diamino-6-(5-phospho-D-ribosylamino)pyrimidin-4(3H)-one + 2 Orthophosphate (R00425, EC 3.5.4.25). Catalysed by 3,4-dihydroxy 2-butanone 4-phosphate synthase / GTP cyclohydrolase II: ribA (T9R20_12645).
2) 2,5-Diamino-6-(5-phospho-D-ribosylamino)pyrimidin-4(3H)-one => 5-Amino-6-(5'-phosphoribosylamino)uracil. 2,5-Diamino-6-(5-phospho-D-ribosylamino)pyrimidin-4(3H)-one + H2O <=> 5-Amino-6-(5'-phosphoribosylamino)uracil + Ammonia (R03459, EC 3.5.4.26). Catalysed by diaminohydroxyphosphoribosylaminopyrimidine deaminase / 5-amino-6-(5-phosphoribosylamino)uracil reductase: ribD (T9R20_12635).
3) 5-Amino-6-(5'-phosphoribosylamino)uracil => 5-Amino-6-(5'-phospho-D-ribitylamino)uracil. 5-Amino-6-(5'-phospho-D-ribitylamino)uracil + NADP+ <=> 5-Amino-6-(5'-phosphoribosylamino)uracil + NADPH + H+ (R03458, EC 1.1.1.193). Catalysed by diaminohydroxyphosphoribosylaminopyrimidine deaminase / 5-amino-6-(5-phosphoribosylamino)uracil reductase: ribD.
4) 5-Amino-6-(5'-phospho-D-ribitylamino)uracil => 5-Amino-6-(1-D-ribitylamino)uracil. Reaction R07280. No gene is listed for this step.
5) New starting compound: D-Ribulose 5-phosphate => L-3,4-Dihydroxybutan-2-one 4-phosphate. D-Ribulose 5-phosphate <=> L-3,4-Dihydroxybutan-2-one 4-phosphate + Formate (R07281, EC 4.1.99.12). Catalysed by 3,4-dihydroxy 2-butanone 4-phosphate synthase / GTP cyclohydrolase II: ribA.
6) 5-Amino-6-(1-D-ribitylamino)uracil + L-3,4-Dihydroxybutan-2-one 4-phosphate => 6,7-Dimethyl-8-(D-ribityl)lumazine. 5-Amino-6-(1-D-ribitylamino)uracil + L-3,4-Dihydroxybutan-2-one 4-phosphate <=> 6,7-Dimethyl-8-(D-ribityl)lumazine + 2 H2O + Orthophosphate (R04457, EC 2.5.1.78). Catalysed by 6,7-dimethyl-8-ribityllumazine synthase: ribH (T9R20_12650).
7) 6,7-Dimethyl-8-(D-ribityl)lumazine => Riboflavin. 2 6,7-Dimethyl-8-(D-ribityl)lumazine <=> Riboflavin + 5-Amino-6-(1-D-ribitylamino)uracil (R00066, EC 2.5.1.9). Catalysed by riboflavin synthase: T9R20_12640.
8) Riboflavin => FMN. ATP + Riboflavin <=> ADP + FMN (R00549, EC 2.7.1.26). Catalysed by riboflavin kinase / FMN adenylyltransferase: T9R20_11560.
9) FMN => FAD. ATP + FMN <=> Diphosphate + FAD (R00161, EC 2.7.7.2). Catalysed by riboflavin kinase / FMN adenylyltransferase: T9R20_11560.

Heme biosynthesis, bacteria, glutamyl-tRNA => coproporphyrin III => heme (module M00926, partly present):
1) L-Glutamyl-tRNA(Glu) => (S)-4-Amino-5-oxopentanoate. Reaction R04109 (T9R20_06910), as in step 2 of module M00121.
2) (S)-4-Amino-5-oxopentanoate => 5-Aminolevulinate. Reaction R02272 (T9R20_06940), as in step 3 of module M00121.
3) 5-Aminolevulinate => Porphobilinogen. Reaction R00036 (hemB), as in step 4 of module M00121.
4) Porphobilinogen => Hydroxymethylbilane. Reaction R00084 (hemC), as in step 5 of module M00121.
5) Hydroxymethylbilane => Uroporphyrinogen III. Reaction R03165 (T9R20_15375), as in step 6 of module M00121.
6) Uroporphyrinogen III => Coproporphyrinogen III. Reaction R03197 (hemE), as in step 7 of module M00121.
7) Coproporphyrinogen III => Coproporphyrin III. Coproporphyrinogen III + 3 Oxygen <=> Coproporphyrin III + 3 Hydrogen peroxide (R04178, EC 1.3.3.15). Catalysed by protoporphyrinogen/coproporphyrinogen III oxidase: T9R20_06920, T9R20_15395.
8) Coproporphyrin III => Fe-coproporphyrin III. Fe-coproporphyrin III + 2 H+ <=> Coproporphyrin III + Fe2+ (R11329, EC 4.99.1.9). Catalysed by protoporphyrin/coproporphyrin ferrochelatase: T9R20_08775.
9) Fe-coproporphyrin III => Heme. Reaction R11522. No gene is listed for this step.

Menaquinone biosynthesis, chorismate (+ polyprenyl-PP) => menaquinol (module M00116, partly present):
1) Chorismate <=> Isochorismate. Reaction R01717. No gene is listed for this step.
2) Isochorismate => 2-Succinyl-5-enolpyruvyl-6-hydroxy-3-cyclohexene-1-carboxylate. Isochorismate + 2-Oxoglutarate <=> 2-Succinyl-5-enolpyruvyl-6-hydroxy-3-cyclohexene-1-carboxylate + CO2 (R08165, EC 2.2.1.9). Catalysed by 2-succinyl-5-enolpyruvyl-6-hydroxy-3-cyclohexene-1-carboxylate synthase: menD (T9R20_04935).
3) 2-Succinyl-5-enolpyruvyl-6-hydroxy-3-cyclohexene-1-carboxylate => (1R,6R)-6-Hydroxy-2-succinylcyclohexa-2,4-diene-1-carboxylate. Reaction R08166. No gene is listed for this step.
4) (1R,6R)-6-Hydroxy-2-succinylcyclohexa-2,4-diene-1-carboxylate => 2-Succinylbenzoate. 2-Succinylbenzoate + H2O <=> (1R,6R)-6-Hydroxy-2-succinylcyclohexa-2,4-diene-1-carboxylate (R04031, EC 4.2.1.113). Catalysed by o-succinylbenzoate synthase: T9R20_04890, menC (T9R20_15525).
5) 2-Succinylbenzoate => 2-Succinylbenzoyl-CoA. ATP + 2-Succinylbenzoate + CoA <=> AMP + Diphosphate + 2-Succinylbenzoyl-CoA (R04030, EC 6.2.1.26). Catalysed by o-succinylbenzoate---CoA ligase: T9R20_04915.
6) 2-Succinylbenzoyl-CoA => 1,4-Dihydroxy-2-naphthoyl-CoA. 2-Succinylbenzoyl-CoA <=> 1,4-Dihydroxy-2-naphthoyl-CoA + H2O (R07263, EC 4.1.3.36). Catalysed by naphthoate synthase: T9R20_04910.
7) 1,4-Dihydroxy-2-naphthoyl-CoA => 1,4-Dihydroxy-2-naphthoate. 1,4-Dihydroxy-2-naphthoyl-CoA + H2O <=> 1,4-Dihydroxy-2-naphthoate + CoA (R07262, EC 3.1.2.28). Catalysed by 1,4-dihydroxy-2-naphthoyl-CoA hydrolase: T9R20_02765.
8) 1,4-Dihydroxy-2-naphthoate + all-trans-Polyprenyl diphosphate => Demethylmenaquinol. all-trans-Polyprenyl diphosphate + 1,4-Dihydroxy-2-naphthoate <=> Demethylmenaquinol + Diphosphate + CO2 (R10757, EC 2.5.1.74). Catalysed by 1,4-dihydroxy-2-naphthoate polyprenyltransferase: T9R20_04920.
9) Demethylmenaquinol => Menaquinol. Demethylmenaquinol + S-Adenosyl-L-methionine <=> Menaquinol + S-Adenosyl-L-homocysteine (R09736, EC 2.1.1.163). Catalysed by demethylmenaquinone methyltransferase / 2-methoxy-6-polyprenyl-1,4-benzoquinol methylase: T9R20_04975.

De novo pyrimidine biosynthesis, glutamine (+ PRPP) => UMP (module M00051, partly present):
1) L-Glutamine => Carbamoyl phosphate. 2 ATP + L-Glutamine + HCO3- + H2O <=> 2 ADP + Orthophosphate + L-Glutamate + Carbamoyl phosphate (R00575, EC 6.3.5.5). Catalysed by carbamoyl-phosphate synthase large subunit: carB (T9R20_09600); carbamoyl-phosphate synthase small subunit: carA (T9R20_09605).
2) Carbamoyl phosphate => N-Carbamoyl-L-aspartate. Carbamoyl phosphate + L-Aspartate <=> Orthophosphate + N-Carbamoyl-L-aspartate (R01397, EC 2.1.3.2). Catalysed by aspartate carbamoyltransferase catalytic subunit: T9R20_09620.
3) N-Carbamoyl-L-aspartate => (S)-Dihydroorotate. (S)-Dihydroorotate + H2O <=> N-Carbamoyl-L-aspartate (R01993, EC 3.5.2.3). Catalysed by dihydroorotase: T9R20_09615.
4) (S)-Dihydroorotate => Orotate. (S)-Dihydroorotate + Quinone <=> Orotate + Hydroquinone (R01868, EC 1.3.5.2). Catalysed by dihydroorotate dehydrogenase: T9R20_10685.
5) Orotate + 5-Phospho-alpha-D-ribose 1-diphosphate => Orotidine 5'-phosphate. Orotidine 5'-phosphate + Diphosphate <=> Orotate + 5-Phospho-alpha-D-ribose 1-diphosphate (R01870, EC 2.4.2.10). Catalysed by orotate phosphoribosyltransferase: pyrE (T9R20_16170).
6) Orotidine 5'-phosphate => UMP. Orotidine 5'-phosphate <=> UMP + CO2 (R00965, EC 4.1.1.23). Catalysed by orotidine-5'-phosphate decarboxylase: pyrF (T9R20_09595).

NAD biosynthesis, tryptophan => quinolinate => NAD (module M00912, partly present):
1) L-Tryptophan => L-Formylkynurenine. L-Tryptophan + Oxygen <=> L-Formylkynurenine (R00678, EC 1.13.11.11). Catalysed by tryptophan 2,3-dioxygenase: kynA (T9R20_01280).
2) L-Formylkynurenine => L-Kynurenine. Reaction R01959. No gene is listed for this step.
3) L-Kynurenine => 3-Hydroxy-L-kynurenine. Reaction R01960. No gene is listed for this step.
4) 3-Hydroxy-L-kynurenine => 3-Hydroxyanthranilate. 3-Hydroxy-L-kynurenine + H2O <=> 3-Hydroxyanthranilate + L-Alanine (R02668, EC 3.7.1.3). Catalysed by kynureninase: T9R20_01270.
5) 3-Hydroxyanthranilate => 2-Amino-3-carboxymuconate semialdehyde. Reaction R02665. No gene is listed for this step.
6) 2-Amino-3-carboxymuconate semialdehyde => Quinolinate. Quinolinate + H2O <=> 2-Amino-3-carboxymuconate semialdehyde (R04293). Non-enzymatic.
7) Quinolinate => Nicotinate D-ribonucleotide. Reaction R03348 (nadC), as in step 3 of module M00115.
8) Nicotinate D-ribonucleotide => Deamino-NAD+. Reaction R03005 (nadD), as in step 4 of module M00115.
9) Deamino-NAD+ => NAD+. Reaction R00257 (T9R20_04600), as in step 5 of module M00115.

Molybdenum cofactor biosynthesis, GTP => molybdenum cofactor (module M00880, partly present):
1) GTP => (8S)-3',8-Cyclo-7,8-dihydroguanosine 5'-triphosphate. GTP + S-Adenosyl-L-methionine + Reduced acceptor <=> (8S)-3',8-Cyclo-7,8-dihydroguanosine 5'-triphosphate + 5'-Deoxyadenosine + L-Methionine + Acceptor (R09394, EC 4.1.99.22). Catalysed by GTP 3',8-cyclase: moaA (T9R20_05525).
2) (8S)-3',8-Cyclo-7,8-dihydroguanosine 5'-triphosphate => Precursor Z. (8S)-3',8-Cyclo-7,8-dihydroguanosine 5'-triphosphate + H2O <=> Precursor Z + Diphosphate (R11372, EC 4.6.1.17). Catalysed by cyclic pyranopterin monophosphate synthase: moaC (T9R20_05445).
3) Precursor Z => Molybdopterin. Precursor Z + 2 Thiocarboxy-[sulfur-carrier protein] <=> Molybdopterin + 2 Sulfur-carrier protein (R09395, EC 2.8.1.12). Catalysed by molybdopterin synthase catalytic subunit: T9R20_05425.
4) Molybdopterin => Adenylated molybdopterin. Reaction R09726. No gene is listed for this step.
5) Adenylated molybdopterin => Molybdoenzyme molybdenum cofactor. Adenylated molybdopterin + Molybdate <=> Molybdoenzyme molybdenum cofactor + AMP + H2O (R09735, EC 2.10.1.1). Catalysed by molybdopterin molybdotransferase: glp (T9R20_05450).

Pantothenate biosynthesis, valine/L-aspartate => pantothenate (module M00119, partly present):
1) L-Valine <=> 3-Methyl-2-oxobutanoic acid. L-Valine + 2-Oxoglutarate <=> 3-Methyl-2-oxobutanoic acid + L-Glutamate (R01214, EC 2.6.1.42). Catalysed by branched-chain amino acid aminotransferase: T9R20_08130.
2) 3-Methyl-2-oxobutanoic acid => 2-Dehydropantoate. Reaction R01226. No gene is listed for this step.
3) 2-Dehydropantoate => (R)-Pantoate. (R)-Pantoate + NADP+ <=> 2-Dehydropantoate + NADPH + H+ (R02472, EC 1.1.1.169). Catalysed by 2-dehydropantoate 2-reductase: T9R20_06190, T9R20_14605.
4) New starting compound: L-Aspartate => beta-Alanine. Reaction R00489. No gene is listed for this step.
5) (R)-Pantoate + beta-Alanine => Pantothenate. ATP + (R)-Pantoate + beta-Alanine <=> AMP + Diphosphate + Pantothenate (R02473, EC 6.3.2.1). Catalysed by pantoate--beta-alanine ligase: panC (T9R20_01455).

Further reactions:
* Malonyl-[acp] methyl ester => 3-Ketoglutaryl-[acp] methyl ester. Malonyl-[acp] methyl ester + Malonyl-[acyl-carrier protein] <=> 3-Ketoglutaryl-[acp] methyl ester + CO2 + Acyl-carrier protein (R10115, EC 2.3.1.179). Catalysed by 3-oxoacyl-[acyl-carrier-protein] synthase II: T9R20_09200.
* 3-Ketoglutaryl-[acp] methyl ester => 3-Hydroxyglutaryl-[acp] methyl ester. 3-Ketoglutaryl-[acp] methyl ester + NADPH + H+ <=> 3-Hydroxyglutaryl-[acp] methyl ester + NADP+ (R10116, EC 1.1.1.100). Catalysed by 3-oxoacyl-[acyl-carrier protein] reductase: T9R20_09390, T9R20_10295, T9R20_14575.
* Glutaryl-[acp] methyl ester => 3-Ketopimeloyl-[acp] methyl ester. Glutaryl-[acp] methyl ester + Malonyl-[acyl-carrier protein] <=> 3-Ketopimeloyl-[acp] methyl ester + CO2 + Acyl-carrier protein (R10119, EC 2.3.1.179). Catalysed by 3-oxoacyl-[acyl-carrier-protein] synthase II: T9R20_09200.
* 3-Ketopimeloyl-[acp] methyl ester => 3-Hydroxypimeloyl-[acp] methyl ester. 3-Ketopimeloyl-[acp] methyl ester + NADPH + H+ <=> 3-Hydroxypimeloyl-[acp] methyl ester + NADP+ (R10120, EC 1.1.1.100). Catalysed by 3-oxoacyl-[acyl-carrier protein] reductase: T9R20_09390, T9R20_10295, T9R20_14575.
* Thiamin monophosphate => Thiamin diphosphate. ATP + Thiamin monophosphate <=> ADP + Thiamin diphosphate (R00617, EC 2.7.4.16). Catalysed by thiamine-monophosphate kinase: thiL (T9R20_08250).
* 2-Methoxy-6-all-trans-polyprenyl-1,4-benzoquinol => 5-Methoxy-2-methyl-3-(all-trans-polyprenyl)benzene-1,4-diol. S-Adenosyl-L-methionine + 2-Methoxy-6-all-trans-polyprenyl-1,4-benzoquinol <=> S-Adenosyl-L-homocysteine + 5-Methoxy-2-methyl-3-(all-trans-polyprenyl)benzene-1,4-diol (R09737, EC 2.1.1.201). Catalysed by demethylmenaquinone methyltransferase / 2-methoxy-6-polyprenyl-1,4-benzoquinol methylase: T9R20_04975.
* D-Fructose 6-phosphate => D-Mannose 6-phosphate. D-Mannose 6-phosphate <=> D-Fructose 6-phosphate (R00772, EC 5.3.1.8). Catalysed by mannose-6-phosphate isomerase: manA (T9R20_01770), manA (T9R20_12255).
* 7,8-Dihydroneopterin => 6-(Hydroxymethyl)-7,8-dihydropterin. 7,8-Dihydroneopterin <=> Glycolaldehyde + 6-(Hydroxymethyl)-7,8-dihydropterin (R03504, EC 4.1.2.25). Catalysed by 7,8-dihydroneopterin aldolase/epimerase/oxygenase: folB (T9R20_01410).
* 6-(Hydroxymethyl)-7,8-dihydropterin => Dihydropteroate. 6-(Hydroxymethyl)-7,8-dihydropterin + 4-Aminobenzoate <=> Dihydropteroate + H2O (R03066, EC 2.5.1.15). Catalysed by dihydropteroate synthase: folP (T9R20_01405).
* 6-Hydroxymethyl-7,8-dihydropterin diphosphate => Dihydropteroate. 6-Hydroxymethyl-7,8-dihydropterin diphosphate + 4-Aminobenzoate <=> Diphosphate + Dihydropteroate (R03067, EC 2.5.1.15). Catalysed by dihydropteroate synthase: folP.
* Dihydropteroate => Dihydrofolate. ATP + Dihydropteroate + L-Glutamate <=> ADP + Orthophosphate + Dihydrofolate (R02237, EC 6.3.2.12, 6.3.2.17). Catalysed by dihydrofolate synthase / folylpolyglutamate synthase: T9R20_08900.
* D-Glucose 1-phosphate => UDP-glucose. UTP + D-Glucose 1-phosphate <=> Diphosphate + UDP-glucose (R00289, EC 2.7.7.9). Catalysed by UTP--glucose-1-phosphate uridylyltransferase: galU (T9R20_06585).
* UDP-glucose => UDP-glucuronate. UDP-glucose + H2O + 2 NAD+ <=> UDP-glucuronate + 2 NADH + 2 H+ (R00286, EC 1.1.1.22). Catalysed by UDPglucose 6-dehydrogenase: T9R20_14170.
* beta-D-Glucuronoside => D-Glucuronate. H2O + beta-D-Glucuronoside <=> D-Glucuronate + Alcohol (R01478, EC 3.2.1.31). Catalysed by beta-glucuronidase: uidA (T9R20_03870).
* 2-Oxo-3-hydroxy-4-phosphobutanoate <=> O-Phospho-4-hydroxy-L-threonine. O-Phospho-4-hydroxy-L-threonine + 2-Oxoglutarate <=> 2-Oxo-3-hydroxy-4-phosphobutanoate + L-Glutamate (R05085, EC 2.6.1.52). Catalysed by phosphoserine aminotransferase: serC (T9R20_06335).
* Pyridoxine phosphate => Pyridoxal phosphate. Pyridoxine phosphate + Oxygen <=> Hydrogen peroxide + Pyridoxal phosphate (R00278, EC 1.4.3.5). Catalysed by pyridoxamine 5'-phosphate oxidase: pdxH (T9R20_01930).
* (2S)-2-Phospholactate => (2S)-Lactyl-2-diphospho-5'-guanosine. (2S)-2-Phospholactate + GTP <=> (2S)-Lactyl-2-diphospho-5'-guanosine + Diphosphate (R09397, EC 2.7.7.68). Catalysed by 2-phospho-L-lactate/phosphoenolpyruvate guanylyltransferase: cofC (T9R20_15335).
* (2S)-Lactyl-2-diphospho-5'-guanosine + 7,8-Didemethyl-8-hydroxy-5-deazariboflavin => Coenzyme F420-0. 7,8-Didemethyl-8-hydroxy-5-deazariboflavin + (2S)-Lactyl-2-diphospho-5'-guanosine <=> Coenzyme F420-0 + GMP (R09398, EC 2.7.8.28). Catalysed by LPPG:FO 2-phospho-L-lactate transferase: cofD (T9R20_04050).
* (2R)-O-Phospho-3-sulfolactate => (2R)-3-Sulfolactate. (2R)-O-Phospho-3-sulfolactate + H2O <=> (2R)-3-Sulfolactate + Orthophosphate (R05789, EC 3.1.3.71). Catalysed by 2-phosphosulfolactate phosphatase: T9R20_15190.
* 3-Aminopropanal => beta-Alanine. 3-Aminopropanal + NAD+ + H2O <=> beta-Alanine + NADH + H+ (R00904, EC 1.2.1.3). Catalysed by aldehyde dehydrogenase (NAD+): T9R20_11550.
* D-Ribose 5-phosphate + D-Glyceraldehyde 3-phosphate + L-Glutamine => Pyridoxal phosphate. D-Ribose 5-phosphate + D-Glyceraldehyde 3-phosphate + L-Glutamine <=> Pyridoxal phosphate + L-Glutamate + 3 H2O + Orthophosphate (R10089, EC 4.3.3.6). Catalysed by pyridoxal 5'-phosphate synthase pdxS subunit: pdxS (T9R20_09805); pyridoxal 5'-phosphate synthase pdxT subunit: pdxT (T9R20_09800).
* Chorismate => 4-Amino-4-deoxychorismate. Chorismate + L-Glutamine <=> 4-Amino-4-deoxychorismate + L-Glutamate (R01716, EC 2.6.1.85). Catalysed by para-aminobenzoate synthetase component II: T9R20_00095; para-aminobenzoate synthetase: T9R20_09020.
* 4-Amino-4-deoxychorismate => 4-Aminobenzoate. 4-Amino-4-deoxychorismate <=> 4-Aminobenzoate + Pyruvate (R05553, EC 4.1.3.38). Catalysed by 4-amino-4-deoxychorismate lyase: T9R20_06025.
* Phylloquinone => Phylloquinol. Phylloquinone + NADH + H+ <=> Phylloquinol + NAD+ (R03816, EC 1.6.5.2). Catalysed by NAD(P)H dehydrogenase (quinone): T9R20_01925.
* Heme => Heme O. Heme + H2O + trans,trans-Farnesyl diphosphate <=> Heme O + Diphosphate (R07411, EC 2.5.1.141). Catalysed by heme o synthase: T9R20_10400.
* Heme O => Heme A. Heme O + H2O + 2 Acceptor <=> Heme A + 2 Reduced acceptor (R07412, EC 1.17.99.9). Catalysed by heme a synthase: T9R20_10390.
* GTP => 7,8-Dihydroneopterin 3'-triphosphate. GTP + H2O <=> 7,8-Dihydroneopterin 3'-triphosphate + Formate (R00424, EC 3.5.4.16). Catalysed by GTP cyclohydrolase IA: folE (T9R20_01400).
* Menaquinone => Menaquinol. Menaquinone + H+ + NADH <=> Menaquinol + NAD+ (R02964, EC 1.6.5.2). Catalysed by NAD(P)H dehydrogenase (quinone): T9R20_01925.
* NAD+ => NADP+. ATP + NAD+ <=> ADP + NADP+ (R00104, EC 2.7.1.23). Catalysed by NAD+ kinase: T9R20_11065.
* Tetrahydrofolate <=> THF-L-glutamate. ATP + Tetrahydrofolate + L-Glutamate <=> ADP + Orthophosphate + THF-L-glutamate (R00942, EC 6.3.2.17). Catalysed by dihydrofolate synthase / folylpolyglutamate synthase: T9R20_08900.
* Enzyme N6-(dihydrolipoyl)lysine <=> Enzyme N6-(lipoyl)lysine. Enzyme N6-(dihydrolipoyl)lysine + NAD+ <=> Enzyme N6-(lipoyl)lysine + NADH + H+ (R07618, EC 1.8.1.4). Catalysed by dihydrolipoyl dehydrogenase: lpdA (T9R20_09335), lpdA (T9R20_10905).
* Pyridoxal <=> Pyridoxal phosphate. ATP + Pyridoxal <=> ADP + Pyridoxal phosphate (R00174, EC 2.7.1.35). Catalysed by pyridoxine kinase: pdxY (T9R20_09815).
* L-Methionine => S-Adenosyl-L-methionine. Orthophosphate + Diphosphate + S-Adenosyl-L-methionine <=> ATP + L-Methionine + H2O (R00177, EC 2.5.1.6). Catalysed by S-adenosylmethionine synthetase: metK (T9R20_09550).
* Nicotinamide => Nicotinate. Nicotinamide + H2O <=> Nicotinate + Ammonia (R01268, EC 3.5.1.19). Catalysed by nicotinamidase/pyrazinamidase: T9R20_05990.
* Nicotinate => Nicotinate D-ribonucleotide. Nicotinate D-ribonucleotide + Diphosphate + ADP + Orthophosphate <=> Nicotinate + 5-Phospho-alpha-D-ribose 1-diphosphate + ATP + H2O + H+ (R01724, EC 6.3.4.21). Catalysed by nicotinate phosphoribosyltransferase: T9R20_07815.
* Pyridoxine <=> Pyridoxine phosphate. ATP + Pyridoxine <=> ADP + Pyridoxine phosphate (R01909, EC 2.7.1.35). Catalysed by pyridoxine kinase: pdxY.
* L-Cysteine => [Enzyme]-S-sulfanylcysteine. [Enzyme]-cysteine + L-Cysteine <=> [Enzyme]-S-sulfanylcysteine + L-Alanine (R07460, EC 2.8.1.7). Catalysed by cysteine desulfurase: T9R20_07440, T9R20_08625.
* Octanoic acid => [Lipoyl-carrier protein E2]-N6-octanoyl-L-lysine. ATP + Octanoic acid + Lipoyl-carrier protein E2 <=> [Lipoyl-carrier protein E2]-N6-octanoyl-L-lysine + AMP + Diphosphate (R12429, EC 6.3.1.20). Catalysed by lipoate---protein ligase: T9R20_03065.
* THF-polyglutamate <=> THF-polyglutamate. ATP + THF-polyglutamate(n) + L-Glutamate <=> ADP + Orthophosphate + THF-polyglutamate(n+1) (R04241, EC 6.3.2.17). Catalysed by dihydrofolate synthase / folylpolyglutamate synthase: T9R20_08900.

Other genes on the map:
* folK (T9R20_01415): 2-amino-4-hydroxy-6-hydroxymethyldihydropteridine diphosphokinase [K00950; EC 2.7.6.3]

Modules complete in this genome:
* Adenine ribonucleotide biosynthesis, IMP => ADP,ATP (M00049)
* Pyrimidine ribonucleotide biosynthesis, UMP => UDP/UTP,CDP/CTP (M00052)
* C1-unit interconversion, prokaryotes (M00140)
* NAD biosynthesis, aspartate => quinolinate => NAD (M00115)
* Coenzyme A biosynthesis, pantothenate => CoA (M00120)
* Lipoic acid biosynthesis, plants and bacteria, octanoyl-ACP => dihydrolipoyl-E2/H (M00881)
* Pyridoxal phosphate biosynthesis, R5P + glyceraldehyde-3P + glutamine => pyridoxal-P (M00916)
